Glycolysis in an organism or community that the file does not name
Subsystem of matlab (LabFisUFV/lista-GEM), a genome-scale metabolic model of an organism or community that the file does not name. It holds 62 reactions and 53 genes.
The model file names no subsystems; reactions are grouped by the subsystem or pathway that their identifiers have in BiGG, VMH, KEGG or MetaCyc, so a group may be only a fragment of its pathway.

1. 3-methyl-2-oxobutanoate decarboxylase (r_0062), EC 4.1.1.-, 4.1.1.1, 4.1.1.43, 4.1.1.74
   3-methyl-2-oxobutanoate + H+ -> CO2 + isobutyraldehyde  (cytoplasm)
   Genes: ODQ73413.1
   Note: Included by getModelFromHomology

2. aldehyde dehydrogenase (isobutyl alcohol, NAD) (r_0182), EC 1.1.1.-, 1.1.1.1, 1.1.1.284
   H+ + isobutyraldehyde + NADH -> isobutanol + NAD  (cytoplasm)
   Genes: ODQ68773.1 or ODQ69736.1 or ODQ69736.1 or ODQ73546.1
   Note: Included by getModelFromHomology

3. aldehyde dehydrogenase (isobutyl alcohol, NADP) (r_0184), EC 1.1.1.2
   H+ + isobutyraldehyde + NADPH -> isobutanol + NADP(+)  (cytoplasm)
   Genes: ODQ69668.1 or ODQ70217.1 or ODQ70557.1 or ODQ71050.1 or ODQ71243.1 or ODQ72826.1 or ODQ69668.1 or ODQ70217.1 or ODQ70557.1 or ODQ71050.1 or ODQ71243.1 or ODQ72826.1 or ODQ70217.1 or ODQ70557.1 or ODQ71050.1 or ODQ71243.1 or ODQ72826.1 or ODQ69668.1 or ODQ70217.1 or ODQ70557.1 or ODQ71050.1 or ODQ72826.1
   Note: Included by getModelFromHomology

4. aldehyde dehydrogenase (acetaldehyde, NADP) (r_0173), EC 1.2.1.4
   acetaldehyde + H2O + NADP(+) -> acetate + 2 H+ + NADPH  (cytoplasm)
   Genes: ODQ69510.1 or ODQ70419.1 or ODQ72007.1 or ODQ73381.1 or ODQ75322.1 or ODQ69191.1 or ODQ69510.1 or ODQ70419.1 or ODQ72007.1 or ODQ73381.1 or ODQ75322.1 or ODQ69191.1 or ODQ69510.1 or ODQ70419.1 or ODQ72007.1 or ODQ73381.1 or ODQ75322.1
   Note: Included by getModelFromHomology

5. acetyl-CoA synthetase (r_0112), EC 6.2.1.1
   acetate + ATP + CoA -> acetyl-CoA + AMP + diphosphate  (cytoplasm)
   Genes: ODQ74542.1
   Note: Included by getModelFromHomology

6. aldehyde dehydrogenase (indole-3-acetaldehyde, NADP) (r_0177), EC 1.2.1.4
   H2O + indol-3-ylacetaldehyde + NADP(+) -> 2 H+ + indole-3-acetate + NADPH  (cytoplasm)
   Genes: ODQ69510.1 or ODQ70419.1 or ODQ72007.1 or ODQ73381.1 or ODQ75322.1 or ODQ69191.1 or ODQ69510.1 or ODQ70419.1 or ODQ72007.1 or ODQ73381.1 or ODQ75322.1 or ODQ69191.1 or ODQ69510.1 or ODQ70419.1 or ODQ72007.1 or ODQ73381.1 or ODQ75322.1
   Note: Included by getModelFromHomology

7. 3-methyl-2-oxopentanoate decarboxylase (r_0064), EC 4.1.1.-, 4.1.1.1, 4.1.1.43, 4.1.1.74
   (S)-3-methyl-2-oxopentanoate + H+ -> 2-methylbutanal + CO2  (cytoplasm)
   Genes: ODQ73413.1
   Note: Included by getModelFromHomology

8. aldehyde dehydrogenase (2-methylbutanol, NAD) (r_0166), EC 1.1.1.-, 1.1.1.1, 1.1.1.284
   2-methylbutanal + H+ + NADH -> 2-methylbutanol + NAD  (cytoplasm)
   Genes: ODQ68773.1 or ODQ69736.1 or ODQ69736.1 or ODQ73546.1
   Note: Included by getModelFromHomology

9. aldehyde dehydrogenase (2-methylbutanol, NADP) (r_0168), EC 1.1.1.-, 1.1.1.2
   2-methylbutanal + H+ + NADPH -> 2-methylbutanol + NADP(+)  (cytoplasm)
   Genes: ODQ69053.1 or ODQ70211.1 or ODQ70901.1 or ODQ71493.1 or ODQ71580.1 or ODQ73518.1 or ODQ74579.1 or ODQ75295.1 or ODQ76080.1 or ODQ69668.1 or ODQ70217.1 or ODQ70557.1 or ODQ71050.1 or ODQ71243.1 or ODQ72826.1 or ODQ69668.1 or ODQ70217.1 or ODQ70557.1 or ODQ71050.1 or ODQ71243.1 or ODQ72826.1 or ODQ68886.1 or ODQ70211.1 or ODQ70901.1 or ODQ71493.1 or ODQ73518.1 or ODQ75295.1 or ODQ76080.1 or ODQ69053.1 or ODQ70211.1 or ODQ70901.1 or ODQ71493.1 or ODQ71580.1 or ODQ73518.1 or ODQ74579.1 or ODQ75295.1 or ODQ76080.1 or ODQ70217.1 or ODQ70557.1 or ODQ71050.1 or ODQ71243.1 or ODQ72826.1 or ODQ69668.1 or ODQ70217.1 or ODQ70557.1 or ODQ71050.1 or ODQ72826.1
   Note: Included by getModelFromHomology

10. 4-methyl-2-oxopentanoate decarboxylase (r_0072), EC 4.1.1.-
   4-methyl-2-oxopentanoate + H+ -> 3-methylbutanal + CO2  (cytoplasm)
   Genes: ODQ73413.1
   Note: Included by getModelFromHomology

11. aldehyde dehydrogenase (isoamyl alcohol, NAD) (r_0179), EC 1.1.1.-, 1.1.1.1, 1.1.1.284
   3-methylbutanal + H+ + NADH -> isoamylol + NAD  (cytoplasm)
   Genes: ODQ68773.1 or ODQ69736.1 or ODQ69736.1 or ODQ73546.1
   Note: Included by getModelFromHomology

12. aldehyde dehydrogenase (isoamyl alcohol, NADP) (r_0181), EC 1.1.1.2
   3-methylbutanal + H+ + NADPH -> isoamylol + NADP(+)  (cytoplasm)
   Genes: ODQ69668.1 or ODQ70217.1 or ODQ70557.1 or ODQ71050.1 or ODQ71243.1 or ODQ72826.1 or ODQ69668.1 or ODQ70217.1 or ODQ70557.1 or ODQ71050.1 or ODQ71243.1 or ODQ72826.1 or ODQ70217.1 or ODQ70557.1 or ODQ71050.1 or ODQ71243.1 or ODQ72826.1 or ODQ69668.1 or ODQ70217.1 or ODQ70557.1 or ODQ71050.1 or ODQ72826.1
   Note: Included by getModelFromHomology

13. acetyl-CoA synthetase nuclear (r_0114), EC 6.2.1.1
   acetate + ATP + CoA -> acetyl-CoA + AMP + diphosphate  (nucleus)
   Genes: ODQ74542.1
   Note: Included by getModelFromHomology

14. mitochondrial alcohol dehydrogenase (r_0165), EC 1.1.1.1
   acetaldehyde + H+ + NADH -> ethanol + NAD  (mitochondrion)
   Genes: ODQ68773.1 or ODQ69736.1 or ODQ69736.1
   Note: Included by getModelFromHomology

15. aldehyde dehydrogenase (2-methylbutanol, NAD) (r_0167), EC 1.1.1.1
   2-methylbutanal + H+ + NADH -> 2-methylbutanol + NAD  (mitochondrion)
   Genes: ODQ68773.1 or ODQ69736.1 or ODQ69736.1
   Note: Included by getModelFromHomology

16. aldehyde dehydrogenase (2-phenylethanol, NAD) (r_0169), EC 1.1.1.-, 1.1.1.1, 1.1.1.284
   H+ + NADH + phenylacetaldehyde -> 2-phenylethanol + NAD  (cytoplasm)
   Genes: ODQ68773.1 or ODQ69736.1 or ODQ69736.1 or ODQ73546.1
   Note: Included by getModelFromHomology

17. aldehyde dehydrogenase (2-phenylethanol, NAD) (r_0170), EC 1.1.1.1
   H+ + NADH + phenylacetaldehyde -> 2-phenylethanol + NAD  (mitochondrion)
   Genes: ODQ68773.1 or ODQ69736.1 or ODQ69736.1
   Note: Included by getModelFromHomology

18. aldehyde dehydrogenase (2-phenylethanol, NADP) (r_0171), EC 1.1.1.2
   H+ + NADPH + phenylacetaldehyde -> 2-phenylethanol + NADP(+)  (cytoplasm)
   Genes: ODQ69668.1 or ODQ70217.1 or ODQ70557.1 or ODQ71050.1 or ODQ71243.1 or ODQ72826.1 or ODQ69668.1 or ODQ70217.1 or ODQ70557.1 or ODQ71050.1 or ODQ71243.1 or ODQ72826.1 or ODQ70217.1 or ODQ70557.1 or ODQ71050.1 or ODQ71243.1 or ODQ72826.1 or ODQ69668.1 or ODQ70217.1 or ODQ70557.1 or ODQ71050.1 or ODQ72826.1
   Note: Included by getModelFromHomology

19. aldehyde dehydrogenase (3-aminopropanal, NAD) (r_0172), EC 1.2.1.3
   3-aminopropanal + H2O + NAD -> beta-alanine + 2 H+ + NADH  (cytoplasm)
   Genes: ODQ69510.1 or ODQ70419.1 or ODQ72007.1 or ODQ73381.1 or ODQ75322.1 or ODQ69191.1 or ODQ69510.1 or ODQ70419.1 or ODQ72007.1 or ODQ73381.1 or ODQ75322.1 or ODQ70788.1 or ODQ69191.1 or ODQ69510.1 or ODQ70419.1 or ODQ72007.1 or ODQ73381.1 or ODQ75322.1
   Note: Included by getModelFromHomology

20. aldehyde dehydrogenase (acetylaldehyde, NAD) (r_0174), EC 1.2.1.5
   acetaldehyde + H2O + NAD -> acetate + 2 H+ + NADH  (mitochondrion)
   Genes: ODQ69191.1 or ODQ69510.1 or ODQ70419.1 or ODQ71777.1 or ODQ72007.1 or ODQ73381.1 or ODQ75322.1 or ODQ69510.1 or ODQ70419.1 or ODQ72007.1 or ODQ73381.1 or ODQ75322.1 or ODQ69191.1 or ODQ69510.1 or ODQ70419.1 or ODQ72007.1 or ODQ73381.1 or ODQ75322.1 or ODQ69191.1 or ODQ69510.1 or ODQ70419.1 or ODQ72007.1 or ODQ73381.1 or ODQ75322.1
   Note: Included by getModelFromHomology

21. acetyl-CoA synthetase (r_0113), EC 6.2.1.1
   acetate + ATP + CoA -> acetyl-CoA + AMP + diphosphate  (mitochondrion)
   Genes: ODQ74542.1
   Note: Included by getModelFromHomology

22. aldehyde dehydrogenase (acetylaldehyde, NADP) (r_0175), EC 1.2.1.5
   acetaldehyde + H2O + NADP(+) -> acetate + 2 H+ + NADPH  (mitochondrion)
   Genes: ODQ69191.1 or ODQ69510.1 or ODQ70419.1 or ODQ71777.1 or ODQ72007.1 or ODQ73381.1 or ODQ75322.1 or ODQ69510.1 or ODQ70419.1 or ODQ72007.1 or ODQ73381.1 or ODQ75322.1 or ODQ69191.1 or ODQ69510.1 or ODQ70419.1 or ODQ72007.1 or ODQ73381.1 or ODQ75322.1 or ODQ69191.1 or ODQ69510.1 or ODQ70419.1 or ODQ72007.1 or ODQ73381.1 or ODQ75322.1
   Note: Included by getModelFromHomology

23. aldehyde dehydrogenase (indole-3-acetaldehyde, NAD) (r_0176), EC 1.2.1.5
   H2O + indol-3-ylacetaldehyde + NAD -> 2 H+ + indole-3-acetate + NADH  (mitochondrion)
   Genes: ODQ69191.1 or ODQ69510.1 or ODQ70419.1 or ODQ71777.1 or ODQ72007.1 or ODQ73381.1 or ODQ75322.1 or ODQ69510.1 or ODQ70419.1 or ODQ72007.1 or ODQ73381.1 or ODQ75322.1 or ODQ69191.1 or ODQ69510.1 or ODQ70419.1 or ODQ72007.1 or ODQ73381.1 or ODQ75322.1 or ODQ69191.1 or ODQ69510.1 or ODQ70419.1 or ODQ72007.1 or ODQ73381.1 or ODQ75322.1
   Note: Included by getModelFromHomology

24. aldehyde dehydrogenase (indole-3-acetaldehyde, NADP) (r_0178), EC 1.2.1.5
   H2O + indol-3-ylacetaldehyde + NADP(+) -> 2 H+ + indole-3-acetate + NADPH  (mitochondrion)
   Genes: ODQ69191.1 or ODQ69510.1 or ODQ70419.1 or ODQ71777.1 or ODQ72007.1 or ODQ73381.1 or ODQ75322.1 or ODQ69510.1 or ODQ70419.1 or ODQ72007.1 or ODQ73381.1 or ODQ75322.1 or ODQ69191.1 or ODQ69510.1 or ODQ70419.1 or ODQ72007.1 or ODQ73381.1 or ODQ75322.1 or ODQ69191.1 or ODQ69510.1 or ODQ70419.1 or ODQ72007.1 or ODQ73381.1 or ODQ75322.1
   Note: Included by getModelFromHomology

25. aldehyde dehydrogenase (isoamyl alcohol, NAD) (r_0180), EC 1.1.1.1
   3-methylbutanal + H+ + NADH -> isoamylol + NAD  (mitochondrion)
   Genes: ODQ68773.1 or ODQ69736.1 or ODQ69736.1
   Note: Included by getModelFromHomology

26. aldehyde dehydrogenase (isobutyl alcohol, NAD) (r_0183), EC 1.1.1.1
   H+ + isobutyraldehyde + NADH -> isobutanol + NAD  (mitochondrion)
   Genes: ODQ68773.1 or ODQ69736.1 or ODQ69736.1
   Note: Included by getModelFromHomology

27. aldehyde dehydrogenase (phenylacetaldehyde, NAD) (r_0185), EC 1.2.1.3
   H2O + NAD + phenylacetaldehyde -> 2 H+ + NADH + phenylacetic acid  (cytoplasm)
   Genes: ODQ69510.1 or ODQ70419.1 or ODQ72007.1 or ODQ73381.1 or ODQ75322.1 or ODQ69191.1 or ODQ69510.1 or ODQ70419.1 or ODQ72007.1 or ODQ73381.1 or ODQ75322.1 or ODQ69191.1 or ODQ69510.1 or ODQ70419.1 or ODQ72007.1 or ODQ73381.1 or ODQ75322.1
   Note: Included by getModelFromHomology

28. aldehyde dehydrogenase (tryptophol, NAD) (r_0187), EC 1.1.1.1
   H+ + indol-3-ylacetaldehyde + NADH -> NAD + tryptophol  (mitochondrion)
   Genes: ODQ68773.1 or ODQ69736.1 or ODQ69736.1
   Note: Included by getModelFromHomology

29. Aminobutyraldehyde dehydrogenase (r_0201), EC 1.2.1.5
   4-aminobutanal + H2O + NAD -> gamma-aminobutyrate + 2 H+ + NADH  (mitochondrion)
   Genes: ODQ69191.1 or ODQ69510.1 or ODQ70419.1 or ODQ71777.1 or ODQ72007.1 or ODQ73381.1 or ODQ75322.1 or ODQ69510.1 or ODQ70419.1 or ODQ72007.1 or ODQ73381.1 or ODQ75322.1 or ODQ69191.1 or ODQ69510.1 or ODQ70419.1 or ODQ72007.1 or ODQ73381.1 or ODQ75322.1 or ODQ69191.1 or ODQ69510.1 or ODQ70419.1 or ODQ72007.1 or ODQ73381.1 or ODQ75322.1
   Note: Included by getModelFromHomology

30. D-fructose 1-phosphate D-glyceraldehyde-3-phosphate-lyase (r_0322), EC 4.1.2.13
   D-fructose 1-phosphate <-> D-glyceraldehyde + dihydroxyacetone phosphate  (cytoplasm)
   Genes: ODQ72705.1
   Note: Included by getModelFromHomology

31. fructose-bisphosphate aldolase (r_0450), EC 4.1.2.13
   D-fructose 1,6-bisphosphate <-> dihydroxyacetone phosphate + glyceraldehyde 3-phosphate  (cytoplasm)
   Genes: ODQ72705.1
   Note: Included by getModelFromHomology

32. sedoheptulose 1,7-bisphosphate D-glyceraldehyde-3-phosphate-lyase (r_0990), EC 4.1.2.13
   sedoheptulose 1,7-bisphosphate <-> D-erythrose 4-phosphate + dihydroxyacetone phosphate  (cytoplasm)
   Genes: ODQ72705.1
   Note: Included by getModelFromHomology

33. triose-phosphate isomerase (r_1054), EC 5.3.1.1
   dihydroxyacetone phosphate <-> glyceraldehyde 3-phosphate  (cytoplasm)
   Genes: ODQ69158.1 or ODQ69323.1
   Note: Included by getModelFromHomology

34. glyceraldehyde-3-phosphate dehydrogenase (r_0486), EC 1.2.1.12
   glyceraldehyde 3-phosphate + NAD + phosphate <-> 1,3-bisphospho-D-glycerate + H+ + NADH  (cytoplasm)
   Genes: ODQ75822.1 or ODQ75822.1
   Note: Included by getModelFromHomology

35. phosphoglycerate kinase (r_0892), EC 2.7.2.3
   1,3-bisphospho-D-glycerate + ADP <-> 3-phosphonato-D-glycerate(3-) + ATP  (cytoplasm)
   Genes: ODQ69690.1
   Note: Included by getModelFromHomology

36. enolase (r_0366), EC 4.2.1.11
   2-phospho-D-glyceric acid <-> H2O + phosphoenolpyruvate  (cytoplasm)
   Genes: ODQ74427.1
   Note: Included by getModelFromHomology

37. pyruvate kinase (r_0962), EC 2.7.1.40
   ADP + H+ + phosphoenolpyruvate -> ATP + pyruvate  (cytoplasm)
   Genes: ODQ76269.1
   Note: Included by getModelFromHomology

38. pyruvate decarboxylase (r_0959), EC 4.1.1.-, 4.1.1.1, 4.1.1.43, 4.1.1.74
   H+ + pyruvate -> acetaldehyde + CO2  (cytoplasm)
   Genes: ODQ73413.1
   Note: Included by getModelFromHomology

39. acetaldehyde condensation (r_0095), EC 4.1.1.-, 4.1.1.1, 4.1.1.43, 4.1.1.74
   2 acetaldehyde -> (R)-acetoin  (cytoplasm)
   Genes: ODQ73413.1
   Note: Included by getModelFromHomology

40. pyruvate decarboxylase (acetoin-forming) (r_0960), EC 4.1.1.-, 4.1.1.1, 4.1.1.43, 4.1.1.74
   acetaldehyde + H+ + pyruvate -> (R)-acetoin + CO2  (cytoplasm)
   Genes: ODQ73413.1
   Note: Included by getModelFromHomology

41. alcohol dehydrogenase, (acetaldehyde to ethanol) (r_2115), EC 1.1.1.1
   acetaldehyde + H+ + NADH -> ethanol + NAD  (cytoplasm)
   Genes: ODQ68773.1 or ODQ69736.1 or ODQ69736.1
   Note: Included by getModelFromHomology

42. alcohol dehydrogenase (ethanol to acetaldehyde) (r_0163), EC 1.1.1.1
   ethanol + NAD -> acetaldehyde + H+ + NADH  (cytoplasm)
   Genes: ODQ68773.1 or ODQ69736.1
   Note: Included by getModelFromHomology

43. acetaldehyde dehydrogenase (r_2116), EC 1.2.1.3
   acetaldehyde + H2O + NAD -> acetate + H+ + NADH  (cytoplasm)
   Genes: ODQ69191.1 or ODQ69510.1 or ODQ70419.1 or ODQ71777.1 or ODQ72007.1 or ODQ73381.1 or ODQ75322.1 or ODQ69510.1 or ODQ70419.1 or ODQ72007.1 or ODQ73381.1 or ODQ75322.1 or ODQ69191.1 or ODQ69510.1 or ODQ70419.1 or ODQ72007.1 or ODQ73381.1 or ODQ75322.1 or ODQ70788.1 or ODQ69191.1 or ODQ69510.1 or ODQ70419.1 or ODQ72007.1 or ODQ73381.1 or ODQ75322.1
   Note: Included by getModelFromHomology

44. formaldehyde dehydrogenase (r_0443), EC 1.1.1.-, 1.1.1.1, 1.1.1.284
   formaldehyde + glutathione + NAD -> H+ + NADH + S-formylglutathione  (cytoplasm)
   Genes: ODQ73546.1
   Note: Included by getModelFromHomology

45. hexokinase (D-fructose:ATP) (r_0533), EC 2.7.1.1
   ATP + D-fructose -> ADP + D-fructose 6-phosphate + H+  (cytoplasm)
   Genes: ODQ72957.1 or ODQ76220.1 or ODQ72957.1 or ODQ76220.1
   Note: Included by getModelFromHomology

46. glucose-6-phosphate isomerase (r_0467), EC 5.3.1.9
   D-glucose 6-phosphate <-> D-fructose 6-phosphate  (cytoplasm)
   Genes: ODQ75626.1
   Note: Included by getModelFromHomology

47. phosphofructokinase (r_0886), EC 2.7.1.11
   ATP + D-fructose 6-phosphate -> ADP + D-fructose 1,6-bisphosphate + H+  (cytoplasm)
   Genes: ODQ68926.1
   Note: Included by getModelFromHomology

48. fructose-bisphosphatase (r_0449), EC 3.1.3.11
   D-fructose 1,6-bisphosphate + H2O -> D-fructose 6-phosphate + phosphate  (cytoplasm)
   Genes: ODQ71522.1
   Note: Included by getModelFromHomology

49. hexokinase (D-glucose:ATP) (r_0534), EC 2.7.1.1, 2.7.1.2
   ATP + D-glucose -> ADP + D-glucose 6-phosphate + H+  (cytoplasm)
   Genes: ODQ72957.1 or ODQ76220.1 or ODQ72957.1 or ODQ76220.1
   Note: Included by getModelFromHomology

50. phosphoglucomutase (r_0888), EC 5.4.2.2
   D-glucose 6-phosphate <-> D-glucose 1-phosphate  (cytoplasm)
   Genes: ODQ72706.1
   Note: Included by getModelFromHomology

51. hexokinase (D-mannose:ATP) (r_0535), EC 2.7.1.1
   ATP + D-mannose -> ADP + D-mannose 6-phosphate + H+  (cytoplasm)
   Genes: ODQ72957.1 or ODQ76220.1 or ODQ72957.1 or ODQ76220.1
   Note: Included by getModelFromHomology

52. indole-3-pyruvate decarboxylase (r_0567), EC 4.1.1.-, 4.1.1.1, 4.1.1.43, 4.1.1.74
   H+ + indole-3-pyruvate -> CO2 + indol-3-ylacetaldehyde  (cytoplasm)
   Genes: ODQ73413.1
   Note: Included by getModelFromHomology

53. aldehyde dehydrogenase (tryptophol, NAD) (r_0186), EC 1.1.1.-, 1.1.1.1, 1.1.1.284
   H+ + indol-3-ylacetaldehyde + NADH -> NAD + tryptophol  (cytoplasm)
   Genes: ODQ68773.1 or ODQ69736.1 or ODQ69736.1 or ODQ73546.1
   Note: Included by getModelFromHomology

54. phosphoenolpyruvate carboxykinase (r_0884), EC 4.1.1.49
   ATP + oxaloacetate -> ADP + CO2 + phosphoenolpyruvate  (cytoplasm)
   Genes: ODQ75488.1
   Note: Included by getModelFromHomology

55. phosphopentomutase (r_0907), EC 5.4.2.2, 5.4.2.7
   alpha-D-ribose 1-phosphate(2-) <-> ribose-5-phosphate  (cytoplasm)
   Genes: ODQ73134.1 or ODQ72706.1
   Note: Included by getModelFromHomology

56. pyruvate dehydrogenase (r_0961), EC 1.2.4.1, 1.8.1.4, 2.3.1.12
   CoA + NAD + pyruvate -> acetyl-CoA + CO2 + NADH  (mitochondrion)
   Genes: ODQ70549.1 and ODQ74985.1 and ODQ76554.1 and ODQ71639.1 and ODQ75009.1
   Note: Included by getModelFromHomology

57. UDPglucose 4-epimerase (r_1070), EC 5.1.3.2, 5.1.3.3
   UDP-D-glucose <-> UDP-D-galactose  (cytoplasm)
   Genes: ODQ69622.1
   Note: Included by getModelFromHomology

58. glycine-cleavage complex (lipoamide) (r_0505), EC 1.2.4.2, 1.4.4.2, 1.8.1.4, 2.1.2.10, 2.3.1.61
   dihydrolipoamide + NAD -> H+ + lipoamide + NADH  (mitochondrion)
   Genes: (ODQ72966.1 and ODQ76554.1 and ODQ74141.1) or (ODQ72966.1 and ODQ76554.1 and ODQ74141.1) or ODQ74141.1
   Note: Included by getModelFromHomology

59. oxoglutarate dehydrogenase (lipoamide) (r_0832), EC 1.2.4.2, 1.8.1.4, 2.3.1.61
   2-oxoglutarate + H+ + lipoamide -> CO2 + S(8)-succinyldihydrolipoamide  (mitochondrion)
   Genes: ODQ72966.1 and ODQ76554.1 and ODQ74141.1
   Note: Included by getModelFromHomology

60. oxoglutarate dehydrogenase (dihydrolipoamide S-succinyltransferase) (r_0831), EC 1.2.4.2, 1.8.1.4, 2.3.1.61
   CoA + S(8)-succinyldihydrolipoamide -> dihydrolipoamide + succinyl-CoA  (mitochondrion)
   Genes: ODQ72966.1 and ODQ76554.1 and ODQ74141.1
   Note: Included by getModelFromHomology

61. phosphofructokinase (s7p) (r_0887), EC 2.7.1.11
   ATP + sedoheptulose 7-phosphate -> ADP + H+ + sedoheptulose 1,7-bisphosphate  (cytoplasm)
   Genes: ODQ68926.1
   Note: Included by getModelFromHomology

62. sedoheptulose bisphosphatase (r_2126), EC 3.1.3.37
   sedoheptulose 1,7-bisphosphate -> phosphate + sedoheptulose 7-phosphate  (cytoplasm)
   Genes: ODQ74911.1
   Note: Included by getModelFromHomology

Genes: ODQ73413.1, ODQ74542.1, ODQ68773.1, ODQ69736.1, ODQ73546.1, ODQ69053.1, ODQ70211.1, ODQ70901.1, ODQ71493.1, ODQ71580.1, ODQ73518.1, ODQ74579.1, ODQ75295.1, ODQ76080.1, ODQ69668.1, ODQ70217.1, ODQ70557.1, ODQ71050.1, ODQ71243.1, ODQ72826.1, ODQ68886.1, ODQ69510.1, ODQ70419.1, ODQ72007.1, ODQ73381.1, ODQ75322.1, ODQ69191.1, ODQ70788.1, ODQ71777.1, ODQ72705.1, ODQ74427.1, ODQ71522.1, ODQ75626.1, ODQ75822.1, ODQ72966.1, ODQ76554.1, ODQ74141.1, ODQ72957.1, ODQ76220.1, ODQ75488.1, ODQ68926.1, ODQ72706.1, ODQ69690.1, ODQ73134.1, ODQ70549.1, ODQ74985.1, ODQ71639.1, ODQ75009.1, ODQ76269.1, ODQ69158.1, ODQ69323.1, ODQ69622.1, ODQ74911.1